Tryptophan metabolism in Pseudomonas aeruginosa UCBPP-PA14
Subsystem of Pseudomonas aeruginosa PA14 (Biobuilder-ai/coculture_Bmeg_Paer), a genome-scale metabolic model of Pseudomonas aeruginosa UCBPP-PA14. It holds 3 reactions and 3 genes.
The model file names no subsystems; reactions are grouped by the subsystem or pathway that their identifiers have in BiGG, VMH, KEGG or MetaCyc, so a group may be only a fragment of its pathway.

- O2 + L-Tryptophan => N-Formylkynurenine in the cytosol. L-tryptophan:oxygen 2,3-oxidoreductase (decyclizing) (EC 1.13.11.11, 1.13.11.52), encoded by PA14_30750.
- N-Formylkynurenine + H2O <=> L-Kynurenine + H+ + Formate in the cytosol. N-Formyl-L-kynurenine amidohydrolase (EC 3.5.1.9), encoded by PA14_37590.
- H2O + L-Kynurenine => H+ + Anthranilate + L-Alanine in the cytosol. L-Kynurenine hydrolase (EC 3.7.1.3), encoded by PA14_37610.

Genes: PA14_37590, PA14_37610, PA14_30750